Phenylalanine metabolism in Enterococcus faecalis TX4000
Subsystem of AGORA2 Enterococcus faecalis TX4000, a genome-scale metabolic model of Enterococcus faecalis TX4000, version 2.01. It holds 13 reactions and 16 genes.

1. 3-deoxy-D-arabino-heptulosonate 7-phosphate synthetase, EC 4.1.2.15
   D-Erythrose 4-phosphate + H2O + Phosphoenolpyruvate => 2-Dehydro-3-deoxy-D-arabino-heptonate 7-phosphate + phosphate  (cytosol)
   Genes: HMPREF9496_RS11875 and unknown genes

2. 3-dehydroquinate synthase, EC 4.2.3.4
   2-Dehydro-3-deoxy-D-arabino-heptonate 7-phosphate => 3-Dehydroquinate + phosphate  (cytosol)
   Genes: WP_002365657.1 or HMPREF9496_RS11870

3. 3-dehydroquinate dehydratase, irreversible, EC 4.2.1.10
   3-Dehydroquinate => 3-Dehydroshikimate + H2O  (cytosol)
   Genes: HMPREF9496_RS11080

4. shikimate dehydrogenase, EC 1.1.1.25
   3-Dehydroshikimate + H+ + NADPH <=> NADP+ + Shikimate  (cytosol)
   Genes: HMPREF9496_RS11880 or WP_002384520.1

5. shikimate kinase, EC 2.7.1.71
   ATP + Shikimate => ADP + H+ + Shikimate 5-phosphate  (cytosol)
   Genes: 749493.3.1659_1.peg

6. 3-phosphoshikimate 1-carboxyvinyltransferase, EC 2.5.1.19
   Phosphoenolpyruvate + Shikimate 5-phosphate <=> 5-O-(1-Carboxyvinyl)-3-phosphoshikimate + phosphate  (cytosol)
   Genes: 749493.3.1660.peg

7. chorismate synthase, EC 4.2.3.5
   5-O-(1-Carboxyvinyl)-3-phosphoshikimate => chorismate + phosphate  (cytosol)
   Genes: 749493.3.1662.peg

8. chorismate mutase, EC 5.4.99.5
   chorismate => Prephenate  (cytosol)
   Genes: 749493.3.2084_10.peg or 749493.3.917_10.peg

9. L-arogenate:2-oxoglutarate aminotransferase, EC 2.6.1.57
   L-Arogenate + Oxaloacetate <=> L-aspartate + Prephenate  (cytosol)
   Genes: 749493.3.1173_21.peg or 749493.3.13_21.peg or 749493.3.2191_21.peg

10. prephenate dehydratase, EC 4.2.1.51
   H+ + Prephenate => CO2 + H2O + keto-phenylpyruvate  (cytosol)
   Genes: 749493.3.1658_13.peg

11. Phenylalanine Transaminase, EC 2.6.1.1, 2.6.1.42, 2.6.1.5, 2.6.1.57, 2.6.1.58, 2.6.1.9
   2-Oxoglutarate + L-phenylalanine <=> L-glutamate + keto-phenylpyruvate  (cytosol)
   Genes: 749493.3.1173_21.peg or 749493.3.13_21.peg or 749493.3.2191_21.peg

12. Phenylpyruvate decarboxylase
   H+ + keto-phenylpyruvate => CO2 + phenylacetaldehyde  (cytosol)
   Genes: WP_002355939.1

13. phenylacrylic acid decarboxylase
   trans-4-coumarate + H+ <=> 4-Vinylphenol + CO2  (cytosol)
   Genes: WP_002355939.1

Genes: 749493.3.2084_10.peg, 749493.3.917_10.peg, 749493.3.1662.peg, HMPREF9496_RS11875, WP_002365657.1, HMPREF9496_RS11870, HMPREF9496_RS11080, 749493.3.1173_21.peg, 749493.3.13_21.peg, 749493.3.2191_21.peg, WP_002355939.1, 749493.3.1658_13.peg, 749493.3.1660.peg, HMPREF9496_RS11880, WP_002384520.1, 749493.3.1659_1.peg